243273.25 (emmamglass/PATHGENN): Glycine, serine and threonine metabolism
Organism: Mycoplasmoides genitalium G37
4 reactions and 4 genes.
The model file names no subsystems; reactions are grouped by the subsystem or pathway that their identifiers have in BiGG, VMH, KEGG or MetaCyc, so a group may be only a fragment of its pathway.
Identifiers like mge:MG_271 are KEGG genes, often of other species, which seem to stand in for this genome's matching genes.

1. dihydrolipoylprotein:NAD+ oxidoreductase, EC 1.8.1.4
   Dihydrolipolprotein + NAD <-> Lipoylprotein + NADH + H+  (cytosol)
   Genes: mge:MG_271

2. Creatine amidinohydrolase, EC 3.5.3.3
   Creatine + H2O -> Urea + Sarcosine  (cytosol)
   Genes: mamo:A6B35_32655

3. 5,10-Methylenetetrahydrofolate:glycine hydroxymethyltransferase, EC 2.1.2.1
   L-Serine + Tetrahydrofolate <-> H2O + Glycine + 5-10-Methylenetetrahydrofolate  (cytosol)
   Genes: mge:MG_394

4. Aspartate-Semialdehyde Dehydrogenase, EC 1.2.1.11
   4-Phospho-L-aspartate + NADPH + H+ <-> L-Aspartate4-semialdehyde + NADP + Phosphate  (cytosol)
   Genes: kci:CKCE_0405